De Novo Triacylglycerol Biosynthesis TG(8:0/16:0/i-24:0) (SMP0037252, PW038155)

Organism: Homo sapiens
Category: Metabolite Pathway / Metabolic

Summary:
A triglyceride (TG, triacylglycerol, TAG, or triacylglyceride) is an ester derived from glycerol and three fatty acids. Triglycerides are the main constituents of body fat in humans and other animals, as well as vegetable fat. They are also present in the blood to enable the bidirectional transference of adipose fat and blood glucose from the liver, and are a major component of human skin oils. (Wikipedia) De novo biosynthesis of triglycerides is also known as the phosphatidic acid pathway, and it is mainly associated with the liver and adipose tissue. All membrane-localized enzymes are coloured dark green in the image. First, dihydroxyacetone phosphate (or glycerone phosphate) from glycolysis is used by the cytosolic enzyme glycerol-3-phosphate dehydrogenase [NAD(+)] to synthesize sn-glycerol 3-phosphate. Second, the mitochondrial outer membrane enzyme glycerol-3-phosphate acyltransferase esterifies an acyl-group to the sn-1 position of sn-glycerol 3-phosphate to form 1-acyl-sn-glycerol 3-phosphate (lysophosphatidic acid or LPA). The next three steps are localized to the endoplasmic reticulum membrane. The enzyme 1-acyl-sn-glycerol-3-phosphate acyltransferase converts LPA into phosphatidic acid (1,2-diacyl-sn-glycerol 3-phosphate) by esterifying an acyl-group to the sn-2 position of the glycerol backbone. Next, magnesium-dependent phosphatidate phosphatase catalyzes the conversion of phosphatidic acid into diacylglycerol. Last, the enzyme diacylglycerol O-acyltransferase synthesizes triacylglycerol from diacylglycerol and a fatty acyl-CoA.

Proteins:
Glycerol-3-phosphate acyltransferase 1, mitochondrial (GPAM, Q9HCL2); Glycerol-3-phosphate dehydrogenase [NAD(+)], cytoplasmic (GPD1, P21695); 1-acyl-sn-glycerol-3-phosphate acyltransferase alpha (AGPAT1, Q99943); Diacylglycerol O-acyltransferase 1 (DGAT1, O75907); Phosphatidate phosphatase LPIN1 (LPIN1, Q14693)

Metabolites:
Coenzyme A; DG(8:0/16:0/0:0); Dihydroxyacetone phosphate; Glycerol 3-phosphate; Hydrogen Ion; Isotetracosanoyl-CoA; LPA(8:0/0:0); NAD; NADH; Octanoyl-CoA; PA(8:0/16:0); Palmityl-CoA; Phosphate; TG(8:0/16:0/i-24:0); Water

Reactions and transport:
1. NADH + Dihydroxyacetone phosphate + Hydrogen Ion => NAD + Glycerol 3-phosphate; catalyst: Glycerol-3-phosphate dehydrogenase [NAD(+)], cytoplasmic (GPD1)
2. Octanoyl-CoA + Glycerol 3-phosphate => Coenzyme A + LPA(8:0/0:0); catalyst: Glycerol-3-phosphate acyltransferase 1, mitochondrial (GPAM)
3. LPA(8:0/0:0) + Palmityl-CoA => Coenzyme A + PA(8:0/16:0); catalyst: 1-acyl-sn-glycerol-3-phosphate acyltransferase alpha (AGPAT1)
4. Water + PA(8:0/16:0) => DG(8:0/16:0/0:0) + Phosphate; catalyst: Phosphatidate phosphatase LPIN1 (LPIN1)
5. Isotetracosanoyl-CoA + DG(8:0/16:0/0:0) => Coenzyme A + TG(8:0/16:0/i-24:0); catalyst: Diacylglycerol O-acyltransferase 1 (DGAT1)

Linked pathways:
Glycolysis via Dihydroxyacetone phosphate

References:
PMID 18238778, PMID 21873652, PMID 16214399, PMID 8944226, PMID 24549054, PMID 7772607, PMID 14702039, PMID 17974005